AGORA2 Staphylococcus aureus subsp aureus 21196: Histidine metabolism
Organism: Staphylococcus aureus subsp aureus 21196
17 reactions and 17 genes.

reaction | equation | compartment | EC | gene rule | PMID
ATP phosphoribosyltransferase | ATP + 5-Phospho-alpha-D-ribose 1-diphosphate -> Diphosphate + 1-(5-Phosphoribosyl)-ATP | cytosol | 2.4.2.17 | 904729.3.213_1.peg or 904729.3.214_2.peg | -
phosphoribosyl-ATP pyrophosphatase | H2O + 1-(5-Phosphoribosyl)-ATP -> H+ + Diphosphate + 1-(5-Phosphoribosyl)-AMP | cytosol | 3.6.1.31 | 904729.3.206_5_4.peg | -
phosphoribosyl-AMP cyclohydrolase | H2O + 1-(5-Phosphoribosyl)-AMP -> 1-(5-Phosphoribosyl)-5-[(5-phosphoribosylamino)methylideneamino]imidazole-4-carboxamide | cytosol | 3.5.4.19 | 904729.3.206_5_4.peg | -
1-(5-phosphoribosyl)-5-[(5-phosphoribosylamino)methylideneamino)imidazole-4-carboxamide isomerase | 1-(5-Phosphoribosyl)-5-[(5-phosphoribosylamino)methylideneamino]imidazole-4-carboxamide <-> 5-[(5-phospho-1-deoxyribulos-1-ylamino)methylideneamino]-1-(5-phosphoribosyl)imidazole-4-carboxamide | cytosol | 5.3.1.16 | 904729.3.208_6.peg | -
Imidazole-glycerol-3-phosphate synthase | L-glutamine + 5-[(5-phospho-1-deoxyribulos-1-ylamino)methylideneamino]-1-(5-phosphoribosyl)imidazole-4-carboxamide -> 5-Amino-1-(5-Phospho-D-ribosyl)imidazole-4-carboxamide + D-erythro-1-(Imidazol-4-yl)glycerol 3-phosphate + L-glutamate + H+ | cytosol | 2.4.2.- | 904729.3.209_7.peg | -
imidazoleglycerol-phosphate dehydratase | D-erythro-1-(Imidazol-4-yl)glycerol 3-phosphate -> H2O + 3-(Imidazol-4-yl)-2-oxopropyl phosphate | cytosol | 4.2.1.19 | 904729.3.210_8.peg | -
Histidinol-phosphate aminotransferase (EC 2.6.1.9) | 2-Oxoglutarate + L-Histidinol phosphate <-> L-glutamate + 3-(Imidazol-4-yl)-2-oxopropyl phosphate | cytosol | 2.6.1.9 | SA21196_RS05380 and SA21196_RS15985 | -
histidinol-phosphatase | H2O + L-Histidinol phosphate -> L-Histidinol + phosphate | cytosol | 3.1.3.15 | - | -
histidinol dehydrogenase | H2O + L-Histidinol + 2 NAD+ -> 3 H+ + L-histidine + 2 NADH | cytosol | 1.1.1.23 | 904729.3.212_15.peg | -
Histidase | L-histidine -> Ammonium + Urocanate | cytosol | 4.3.1.3 | SA21196_RS05200 | -
Urocanase | H2O + Urocanate -> 4-Imidazolone-5-propanoate | cytosol | 4.2.1.49 | SA21196_RS11180 | -
Imidazolonepropionase | 4-Imidazolone-5-propanoate + H2O -> N-Formimidoyl-L-glutamate + H+ | cytosol | 3.5.2.7 | SA21196_RS11185 | -
formimidoylglutamase | N-Formimidoyl-L-glutamate + H2O + H+ -> Formamide + L-glutamate | cytosol | 3.5.3.8 | SA21196_RS11170 | -
L-histidinol:NAD+ oxidoreductase | L-Histidinol + NAD+ <-> H+ + L-Histidinal + NADH | cytosol | - | SA21196_RS05385 | -
L-histidinal:NAD+ oxidoreductase | H2O + L-Histidinal + NAD+ -> 2 H+ + L-histidine + NADH | cytosol | - | SA21196_RS05385 | -
Imidazole Acetaldeyde Dehydrogenase | H2O + imidazole-4-acetaldehyde + NAD+ -> 2 H+ + imidazol-4-ylacetate + NADH | cytosol | 1.2.1.3 | SA21196_RS11595 or SA21196_RS08395 | -
iad[c] amidohydrolase | H2O + Indole-3-acetamide -> indole-3-acetate + Ammonium | cytosol | 3.5.1.4 | SA21196_RS16610 | -